AGORA2 Lactobacillus sakei subsp sakei 23K: Urea cycle
Organism: Lactobacillus sakei subsp sakei 23K
4 reactions and 1 gene.
Reactions are grouped by the subsystem they have in other AGORA2 strains.

1. L-Glutamate 5-Semialdehyde Dehydratase (Spontaneous)
   L-Glutamate 5-semialdehyde -> 1-Pyrroline-5-carboxylate + Water + proton  (cytoplasm)

2. ornithine carbamoyltransferase, EC 2.1.3.3
   Carbamoyl phosphate + Ornithine <-> L-citrulline + proton + hydrogenphosphate  (cytoplasm)
   Genes: 314315.12.364_21.peg

3. Ornithine Decarboxylase, EC 4.1.1.17
   proton + Ornithine -> Carbon dioxide + Putrescine  (cytoplasm)

4. Spermidine Synthase, EC 2.5.1.16
   S-Adenosylmethioninamine + Putrescine -> 5-Methylthioadenosine + proton + Spermidine  (cytoplasm)